tarmodel019D (hongzhonglu/AlphaGEM): Transport (part 2 of 2)
Organism: an organism or community that the file does not name
186 reactions and 188 genes.
The model file names no subsystems; reactions are grouped by the subsystem or pathway that their identifiers have in BiGG, VMH, KEGG or MetaCyc, so a group may be only a fragment of its pathway.

reaction | equation | compartment | EC | gene rule | PMID
LYXDabc: D-lyxose transport via ABC system | ATP [cytosol] + H2O [cytosol] + D-Lyxose [extracellular space] => ADP [cytosol] + H+ [cytosol] + D-Lyxose [cytosol] + Phosphate [cytosol] | several | - | - | -
LYXt2: L-Lyxose transport via proton symport | H+ [extracellular space] + L-Lyxose [extracellular space] => H+ [cytosol] + L-Lyxose [cytosol] | several | - | - | -
MALTHXabc: maltohexaose transport via ABC system | ATP [cytosol] + H2O [cytosol] + Maltohexaose [extracellular space] => ADP [cytosol] + H+ [cytosol] + Maltohexaose [cytosol] + Phosphate [cytosol] | several | - | 3_3119 and 2_301 and 3_1051 and 3_3103 | -
MALTTRabc: Maltotriose transport via ABC system | ATP [cytosol] + H2O [cytosol] + Maltotriose [extracellular space] => ADP [cytosol] + H+ [cytosol] + Maltotriose [cytosol] + Phosphate [cytosol] | several | 3.6.3 | 3_3119 and 2_301 and 3_1051 and 3_3103 | -
MALTabc: maltose transport via ABC system | ATP [cytosol] + H2O [cytosol] + Maltose [extracellular space] => ADP [cytosol] + H+ [cytosol] + Maltose [cytosol] + Phosphate [cytosol] | several | 3.6.3.19 | 3_3119 and 2_301 and 3_1051 and 3_3103 | -
MALTpts: Maltose transport via PEP:PTS | Maltose [extracellular space] + Phosphoenolpyruvate [cytosol] => Maltose 6'-phosphate [cytosol] + Pyruvate [cytosol] | several | 2.7.1.69 | 3_693 and 3_690 and 3_693 and 3_693 and 3_459 | -
MALt3: L-malate transport out via proton antiport | H+ [extracellular space] + L-Malate [cytosol] => H+ [cytosol] + L-Malate [extracellular space] | several | - | - | -
MANpts: D-mannose transport via PEP:PTS | D-Mannose [extracellular space] + Phosphoenolpyruvate [cytosol] => D-Mannose 6-phosphate [cytosol] + Pyruvate [cytosol] | several | 2.7.1.69 | 3_693 and 3_690 and 3_693 and 3_693 and 3_459 | -
MELIBabc: Melibiose transport via ABC system | ATP [cytosol] + H2O [cytosol] + Melibiose [extracellular space] => ADP [cytosol] + H+ [cytosol] + Melibiose [cytosol] + Phosphate [cytosol] | several | - | (3_1051 and 3_3119) or 3_3103 | -
MELTt2: melibiitol transport in via symport | H+ [extracellular space] + Melibiitol [extracellular space] => H+ [cytosol] + Melibiitol [cytosol] | several | - | - | -
METabc: L-methionine transport via ABC system | ATP [cytosol] + H2O [cytosol] + L-Methionine [extracellular space] => ADP [cytosol] + H+ [cytosol] + L-Methionine [cytosol] + Phosphate [cytosol] | several | - | 3_3449 or 3_1006 or (3_3415 and 3_3416 and 3_3417) | -
MG2t: magnesium (+2) transport in via diffusion | magnesium [extracellular space] => magnesium [cytosol] | several | - | 3_3729 or 3_3729 | -
MG2uabc: Magnesium (Mg+2) ABC transporter  (uptake) | ATP [cytosol] + H2O [cytosol] + magnesium [extracellular space] => ADP [cytosol] + H+ [cytosol] + magnesium [cytosol] + Phosphate [cytosol] | several | - | 2_91 | -
MMYAt: Methylenomycin A transport via proton antiport | methylenomycin A [extracellular space] <=> methylenomycin A [cytosol] | several | - | 2_1522 | -
MMYBt: Methylenomycin B transport via proton antiport | methylenomycin B [extracellular space] <=> methylenomycin B [cytosol] | several | - | 2_1522 | -
MNLabc: mannitol transport via ABC system | ATP [cytosol] + H2O [cytosol] + D-Mannitol [extracellular space] => ADP [cytosol] + H+ [cytosol] + D-Mannitol [cytosol] + Phosphate [cytosol] | several | - | 3_4710 and 3_4711 and 3_4709 and 3_3103 | -
MNLpts: D-mannitol transport via PEP:PTS | D-Mannitol [extracellular space] + Phosphoenolpyruvate [cytosol] => D-Mannitol 1-phosphate [cytosol] + Pyruvate [cytosol] | several | 2.7.1.69 | 3_693 and 3_690 and 3_693 and 3_693 and 3_459 | -
MOBDabc: molybdate transport via ABC system | ATP [cytosol] + H2O [cytosol] + Molybdate [extracellular space] => ADP [cytosol] + H+ [cytosol] + Molybdate [cytosol] + Phosphate [cytosol] | several | 3.6.3.29 | (3_3187 and 3_3186 and 3_3185) or 3_2300 | -
NAt3_2: sodium proton antiporter (H:NA is 2) | 2 H+ [extracellular space] + Sodium [cytosol] => 2 H+ [cytosol] + Sodium [extracellular space] | several | - | 3_2962 or 3_2962 | -
OMYCINabc: Oleandomycin transport via ABC system | ATP [cytosol] + H2O [cytosol] + oleandomycin [extracellular space] => ADP [cytosol] + H+ [cytosol] + oleandomycin [cytosol] + Phosphate [cytosol] | several | - | 3_3464 | -
OROTt2_2: Orotate transport via proton symport (2 H) | 2 H+ [extracellular space] + Orotate [extracellular space] => 2 H+ [cytosol] + Orotate [cytosol] | several | - | 3_993 | -
OXOFORMATEt: oxalate:formate transport via proton symport | H+ [extracellular space] + oxalate:formate [extracellular space] => H+ [cytosol] + oxalate:formate [cytosol] | several | - | 3_4108 | -
PACALDt2r: phenylacetaldehyde reversible transport via proton symport | H+ [extracellular space] + Phenylacetaldehyde [extracellular space] <=> H+ [cytosol] + Phenylacetaldehyde [cytosol] | several | - | - | -
PACt: phenylacetic acid transport via facilitated diffusion | Phenylacetic acid [cytosol] => phenylacetate [extracellular space] | several | - | - | -
PHEt2r: L-phenylalanine reversible transport via proton symport | H+ [extracellular space] + L-Phenylalanine [extracellular space] <=> H+ [cytosol] + L-Phenylalanine [cytosol] | several | - | 3_947 | -
PPA_1: inorganic diphosphatase (one proton translocation) | H2O [cytosol] + Diphosphate [cytosol] => H+ [extracellular space] + 2 Phosphate [cytosol] | several | 3.6.1.1 | 3_3021 or 3_2983 | -
PPAt6: propanoate transport via proton symport | H+ [extracellular space] + Propionate (n-C3:0) [extracellular space] <=> H+ [cytosol] + Propionate (n-C3:0) [cytosol] | several | - | - | -
PRNt: purine ribonucleoside transport via facilitated diffusion | purine ribonucleoside [extracellular space] <=> purine ribonucleoside [cytosol] | several | - | 3_5488 | -
PYDAMt: pyridoxamine import | Pyridoxamine [extracellular space] => Pyridoxamine [cytosol] | several | - | - | -
PYDXNt: pyridoxine import | Pyridoxine [extracellular space] => Pyridoxine [cytosol] | several | - | - | -
PYDXt: pyridoxal import | Pyridoxal [extracellular space] => Pyridoxal [cytosol] | several | - | - | -
Piabc: phosphate transport via ABC system (uptake) | ATP [cytosol] + H2O [cytosol] + Phosphate [extracellular space] => ADP [cytosol] + H+ [cytosol] + 2 Phosphate [cytosol] | several | - | 3_2313 and 3_2314 and 3_2315 and 3_2316 | -
RAFFINabc: Raffinose transport via ABC system | ATP [cytosol] + H2O [cytosol] + Raffinose [extracellular space] => ADP [cytosol] + H+ [cytosol] + Phosphate [cytosol] + Raffinose [cytosol] | several | - | 3_1051 and 3_3119 | -
RAFFINt2: raffinose transport in via symport | H+ [extracellular space] + Raffinose [extracellular space] => H+ [cytosol] + Raffinose [cytosol] | several | - | - | -
REDt: undecylprodigiosin transport | undecylprodigiosin [cytosol] => undecylprodigiosin [extracellular space] | several | - | - | -
RIBabc: D-ribose transport via ABC system | ATP [cytosol] + H2O [cytosol] + D-Ribose [extracellular space] => ADP [cytosol] + H+ [cytosol] + Phosphate [cytosol] + D-Ribose [cytosol] | several | 3.6.3.17 | 2_1803 | -
SALCpts: salicin transport via PEP:Pyr PTS | Phosphoenolpyruvate [cytosol] + Salicin [extracellular space] => Pyruvate [cytosol] + Salicin 6-phosphate [cytosol] | several | - | - | -
SBTabc: D-sorbitol transport via ABC system | ATP [cytosol] + H2O [cytosol] + D-Sorbitol [extracellular space] => ADP [cytosol] + H+ [cytosol] + Phosphate [cytosol] + D-Sorbitol [cytosol] | several | - | 3_4710 and 3_4711 and 3_4709 and 3_3103 | -
SERt2r: L-serine reversible transport via proton symport | H+ [extracellular space] + L-Serine [extracellular space] <=> H+ [cytosol] + L-Serine [cytosol] | several | - | - | -
SKMt2: shikimate transport in via proton symport | H+ [extracellular space] + Shikimate [extracellular space] => H+ [cytosol] + Shikimate [cytosol] | several | - | 3_4751 | -
SO4t2: sulfate transport in via proton symport | H+ [extracellular space] + Sulfate [extracellular space] => H+ [cytosol] + Sulfate [cytosol] | several | - | 3_704 | -
SUCCt2b: succinate efflux via proton symport | H+ [cytosol] + Succinate [cytosol] => H+ [extracellular space] + Succinate [extracellular space] | several | - | - | -
TARTRt7: tartrate/succinate antiporter | Succinate [cytosol] + D-tartrate [extracellular space] <=> Succinate [extracellular space] + D-tartrate [cytosol] | several | - | - | -
SUFBCD4abc: ABC system transport of SufBCD with bound [4Fe-4S] cluster | ATP [cytosol] + H2O [cytosol] + SufBCD with bound [4Fe-4S] cluster [extracellular space] => ADP [cytosol] + H+ [cytosol] + Phosphate [cytosol] + SufBCD with bound [4Fe-4S] cluster [cytosol] | several | - | 3_548 or 3_549 or 3_550 | -
SUFBCDabc: ABC system transport of SufBCD with two bound [2Fe-2S] clusters | ATP [cytosol] + H2O [cytosol] + SufBCD with two bound [2Fe-2S] clusters [extracellular space] => ADP [cytosol] + H+ [cytosol] + Phosphate [cytosol] + SufBCD with two bound [2Fe-2S] clusters [cytosol] | several | - | 3_548 or 3_549 or 3_550 | -
SULabc: sulfate transport via ABC system | ATP [cytosol] + H2O [cytosol] + Sulfate [extracellular space] => ADP [cytosol] + H+ [cytosol] + Phosphate [cytosol] + Sulfate [cytosol] | several | 3.6.3.25 | 3_3528 or (3_3187 and 3_3186 and 3_3185) | -
TARTt2_3: D-tartrate transport via proton symport (3 H) | 3 H+ [extracellular space] + D-tartrate [extracellular space] => 3 H+ [cytosol] + D-tartrate [cytosol] | several | - | - | -
TAURabc: taurine transport via ABC system | ATP [cytosol] + H2O [cytosol] + Taurine [extracellular space] => ADP [cytosol] + H+ [cytosol] + Phosphate [cytosol] + Taurine [cytosol] | several | 3.6.3.36 | 2_1053 or (2_1074 and 2_1054 and 2_1078) | -
TELUt: tellurite transport via facilitated diffusion | dimethyl telluride [extracellular space] <=> dimethyl telluride [cytosol] | several | - | 2_2081 or 2_2081 | -
TELt: Tellurite transport via facilitated diffusion | ethyl tellurac [extracellular space] <=> ethyl tellurac [cytosol] | several | - | 2_2089 | -
THMDt2: thymidine transport in via proton symport, reversible | H+ [extracellular space] + Thymidine [extracellular space] <=> H+ [cytosol] + Thymidine [cytosol] | several | - | - | -
THMabc: thiamine transport via ABC system | ATP [cytosol] + H2O [cytosol] + Thiamin [extracellular space] => ADP [cytosol] + H+ [cytosol] + Phosphate [cytosol] + Thiamin [cytosol] | several | - | 3_1619 | -
THMmfs: Thiamine transport via proton symport | H+ [extracellular space] + Thiamin [extracellular space] <=> H+ [cytosol] + Thiamin [cytosol] | several | - | 3_5148 | -
THRt2: L-threonine efflux transport via proton antiport | H+ [extracellular space] + L-Threonine [cytosol] => H+ [cytosol] + L-Threonine [extracellular space] | several | - | 2_872 or 2_2038 | -
THYMabc: THYMINE transport via ABC system | ATP [cytosol] + H2O [cytosol] + Thymine [extracellular space] => ADP [cytosol] + H+ [cytosol] + Phosphate [cytosol] + Thymine [cytosol] | several | - | - | -
TPPt: tetraphenylphosphonium transport via facilitated diffusion | tetraphenylphosphonium [extracellular space] => tetraphenylphosphonium [cytosol] | several | - | 3_1562 or 3_4159 or 3_878 or 3_2377 or 3_1152 or 3_2885 or 2_1391 or 3_2885 | -
TREabc: trehalose transport via ABC system | ATP [cytosol] + H2O [cytosol] + Trehalose [extracellular space] => ADP [cytosol] + H+ [cytosol] + Phosphate [cytosol] + Trehalose [cytosol] | several | - | 3_3119 and 2_301 and 3_1051 | -
TREpts: trehalose transport via PEP:PTS | Phosphoenolpyruvate [cytosol] + Trehalose [extracellular space] => Pyruvate [cytosol] + alpha,alpha'-Trehalose 6-phosphate [cytosol] | several | 2.7.1.69 | 3_693 and 3_690 and 3_693 and 3_693 and 3_459 | -
TRPt2r: L-tryptophan reversible transport via proton symport | H+ [extracellular space] + L-Tryptophan [extracellular space] <=> H+ [cytosol] + L-Tryptophan [cytosol] | several | - | 3_947 | -
TUNGSabc: tungstate transport via ABC system | ATP [cytosol] + H2O [cytosol] + Tungstate [extracellular space] => ADP [cytosol] + H+ [cytosol] + Phosphate [cytosol] + Tungstate [cytosol] | several | - | 3_3187 and 3_3186 and 3_3185 | -
TYRt2r: L-tyrosine reversible transport via proton symport | H+ [extracellular space] + L-Tyrosine [extracellular space] <=> H+ [cytosol] + L-Tyrosine [cytosol] | several | - | 3_947 | -
URAt2: uracil transport in via proton symport, reversible | H+ [extracellular space] + Uracil [extracellular space] <=> H+ [cytosol] + Uracil [cytosol] | several | - | 2_1765 | -
VALabc: L-valine transport via ABC system | ATP [cytosol] + H2O [cytosol] + L-Valine [extracellular space] => ADP [cytosol] + H+ [cytosol] + Phosphate [cytosol] + L-Valine [cytosol] | several | - | 3_5268 and 3_5268 and 3_5271 and 3_5270 and 3_5272 | -
VALt2r: L-valine transport via proton symport | H+ [extracellular space] + L-Valine [extracellular space] <=> H+ [cytosol] + L-Valine [cytosol] | several | - | - | -
VANK: Vanillate/proton symport transport | H+ [extracellular space] + Vanillate [extracellular space] <=> H+ [cytosol] + Vanillate [cytosol] | several | - | - | -
XYLBabc: Thiamine pyrophosphate transport via ABC system | ATP [cytosol] + H2O [cytosol] + xylobiose [extracellular space] => ADP [cytosol] + H+ [cytosol] + Phosphate [cytosol] + xylobiose [cytosol] | several | - | 3_1051 and 2_301 and 3_3119 | -
XYLabc: D-xylose transport via ABC system | ATP [cytosol] + H2O [cytosol] + D-Xylose [extracellular space] => ADP [cytosol] + H+ [cytosol] + Phosphate [cytosol] + D-Xylose [cytosol] | several | - | (2_1804 or 2_1804) and 2_1803 and 2_1802 and 2_1804 | -
XYLt2: D-xylose transport via proton symport | H+ [extracellular space] + D-Xylose [extracellular space] => H+ [cytosol] + D-Xylose [cytosol] | several | - | - | -
FE3abc: iron (III) transport via ABC system | ATP [cytosol] + Fe3+ [extracellular space] + H2O [cytosol] => ADP [cytosol] + Fe3+ [cytosol] + H+ [cytosol] + Phosphate [cytosol] | several | 3.6.3.30 | 3_3186 and 3_3103 | -
FEOXAMBabc: ferrioxamine B transport via ABC system | ATP [cytosol] + Ferrioxamine B [extracellular space] + H2O [cytosol] => ADP [cytosol] + Ferrioxamine B [cytosol] + H+ [cytosol] + Phosphate [cytosol] | several | - | 3_3044 and 2_906 and 3_972 | -
GLNabc: L-glutamine transport via ABC system | ATP [cytosol] + L-Glutamine [extracellular space] + H2O [cytosol] => ADP [cytosol] + L-Glutamine [cytosol] + H+ [cytosol] + Phosphate [cytosol] | several | 3.6.3.21 | 3_2550 and 3_4511 and 2_233 and 3_2552 | -
PTRCabc: putrescine transport via ABC system | ATP [cytosol] + H2O [cytosol] + Putrescine [extracellular space] => ADP [cytosol] + H+ [cytosol] + Phosphate [cytosol] + Putrescine [cytosol] | several | 3.6.3.31 | 3_3186 and 3_3186 and 3_3103 | -
RMNabc: L-rhamnose transport via ABC system | ATP [cytosol] + H2O [cytosol] + L-Rhamnose [extracellular space] => ADP [cytosol] + H+ [cytosol] + Phosphate [cytosol] + L-Rhamnose [cytosol] | several | 3.6.3.17 | 3_3602 and 3_4628 and 3_3603 and 3_3603 | -
SPMDabc: spermidine transport via ABC system | ATP [cytosol] + H2O [cytosol] + Spermidine [extracellular space] => ADP [cytosol] + H+ [cytosol] + Phosphate [cytosol] + Spermidine [cytosol] | several | 3.6.3.31 | 3_3186 and 3_3186 and 3_3186 and 3_3186 and 3_3103 | -
ASO3abc: Arsenite influx via ABC system | arsenite [extracellular space] + ATP [cytosol] + H2O [cytosol] => ADP [cytosol] + arsenite [cytosol] + H+ [cytosol] + Phosphate [cytosol] | several | - | 3_4466 | -
ASO3t8: arsenite efflux via ATP hydrolysis | arsenite [cytosol] + ATP [cytosol] + H2O [cytosol] => ADP [cytosol] + arsenite [extracellular space] + H+ [cytosol] + Phosphate [cytosol] | several | - | (3_2259 or 3_2259) and (2_894 or 3_2943 or 3_2942 or 3_4466) | -
COBALT2t: cobalt transport in via permease (no H+) | Co2+ [extracellular space] => Co2+ [cytosol] | several | - | 3_3729 or 3_3729 | -
COBALT2t3: cobalt (Co+2) transport out via proton antiport | Co2+ [cytosol] + H+ [extracellular space] => Co2+ [extracellular space] + H+ [cytosol] | several | - | 3_1639 or 3_1639 or 2_920 or 3_1639 or 2_1017 or 3_1639 or 3_1467 | -
CYSabc: L-cysteine uptake via ABC system | ATP [cytosol] + L-Cysteine [extracellular space] + H2O [cytosol] => ADP [cytosol] + L-Cysteine [cytosol] + H+ [cytosol] + Phosphate [cytosol] | several | 3.6.3.21 | 3_2760 | -
CYSabc2: L-cysteine export via ABC system | ATP [cytosol] + L-Cysteine [cytosol] + H2O [cytosol] => ADP [cytosol] + L-Cysteine [extracellular space] + H+ [cytosol] + Phosphate [cytosol] | several | - | 3_2760 | -
CYSt: L-cysteine export via facilitated transport | L-Cysteine [cytosol] => L-Cysteine [extracellular space] | several | - | 3_2885 | -
MN2t3: manganese (Mn+2) transport out via proton antiport | H+ [extracellular space] + Mn2+ [cytosol] => H+ [cytosol] + Mn2+ [extracellular space] | several | - | 3_1639 or 2_1017 or 3_1639 or 3_1467 | -
MNt2: manganese (Mn+2) transport in via proton symport | H+ [extracellular space] + Mn2+ [extracellular space] => H+ [cytosol] + Mn2+ [cytosol] | several | - | 2_2013 | -
NI2t: nickel (+2) transport in via permease (no H+) | nickel [extracellular space] => nickel [cytosol] | several | - | 3_3729 or 3_3729 | -
NI2t3: nickle (Ni+2) transport out via proton antiport | H+ [extracellular space] + nickel [cytosol] => H+ [cytosol] + nickel [extracellular space] | several | - | 3_1639 or 2_1017 or 3_1639 or 3_1467 | -
Niabc: nickel transport via ABC system (uptake) | ATP [cytosol] + H2O [cytosol] + nickel [extracellular space] => ADP [cytosol] + H+ [cytosol] + nickel [cytosol] + Phosphate [cytosol] | several | - | 2_91 | -
NO2t2r: nitrite transport in via proton symport, reversible | H+ [extracellular space] + Nitrite [extracellular space] <=> H+ [cytosol] + Nitrite [cytosol] | several | - | 2_1747 or 3_3705 | -
NO3t7: nitrate transport in via nitrite antiport | Nitrite [cytosol] + Nitrate [extracellular space] => Nitrite [extracellular space] + Nitrate [cytosol] | several | - | 2_1747 or 3_5129 or 3_3705 | -
ZN2t3: zinc (Zn+2) transport out via proton antiport | H+ [extracellular space] + Zinc [cytosol] => H+ [cytosol] + Zinc [extracellular space] | several | - | 3_1639 or 3_1639 or 2_920 or 3_1639 or 2_1017 or 3_1639 or 3_1467 | -
ZNabc: zinc (Zn+2) transport via ABC system | ATP [cytosol] + H2O [cytosol] + Zinc [extracellular space] => ADP [cytosol] + H+ [cytosol] + Phosphate [cytosol] + Zinc [cytosol] | several | 3.6.3.5 | 3_3105 and 3_3106 and 3_3104 | -
CYO2a: cytochrome bc1c complex (reductase, menaquinol: 2 protons) | 2 Ferricytochrome c [cytosol] + 6 H+ [cytosol] + Menaquinol 9 [cytosol] => 2 Ferrocytochrome c [cytosol] + 6 H+ [extracellular space] + Menaquinone 9 [cytosol] | several | - | 2_1461 and 2_1461 and 2_1461 and 3_4457 and 3_4457 and 3_4457 and 3_4455 and 3_4457 and 3_4457 and 3_4457 | -
NADH17b: NADH dehydrogenase (menaquinone-9 & 3 protons) | 4 H+ [cytosol] + Menaquinone 9 [cytosol] + NADH [cytosol] => 3 H+ [extracellular space] + Menaquinol 9 [cytosol] + NAD+ [cytosol] | several | 1.6.5.3 | 3_2090 and 3_2090 and 3_2091 and 3_2091 and 3_2092 and 3_2092 and 3_2095 and 3_2096 and 3_2096 and 3_2097 and 3_2098 and 3_2098 and 3_2100 and 3_2100 and 3_2101 and 3_2102 and 3_2102 and 3_2103 and 3_2103 and 3_1749 and 3_1752 and 3_2093 and 3_2099 and 3_2091 and 3_2090 and 3_5302 and 3_1749 and 3_2091 and 3_1749 and 3_2091 and 3_5302 and 3_1749 and 3_2090 and 3_1749 and 3_2090 | -
Boundary reactions, extracellular space, leaves the system: DARABINOSE.